Glucosinolate biosynthesis in Arabidopsis thaliana
Subsystem of Model Exported from COBRA Toolbox (emilpaulitz/PCM), a genome-scale metabolic model of Arabidopsis thaliana. It holds 3 reactions and 1 gene.

1. L-Leucine:2-oxoglutarate aminotransferase, EC 2.6.1.42
   alpha-Ketoglutarate, 2-Oxoglutarate + L-Leucine <-> Glutamate + 4-Methyl-2-oxopentanoate  (chloroplast)
   Genes: KIW84_025056
   Rhea 18321, 18322; KEGG R01090; MetaNetX MNXR192685

2. L-Valine:2-oxoglutarate aminotransferase, EC 2.6.1.42
   alpha-Ketoglutarate, 2-Oxoglutarate + L-Valine <-> Glutamate + 3-Methyl-2-oxobutanoate  (chloroplast)
   Genes: KIW84_025056
   Rhea 24813, 24814; KEGG R01214; MetaNetX MNXR96230

3. L-Isoleucine:2-oxoglutarate aminotransferase, EC 2.6.1.42
   alpha-Ketoglutarate, 2-Oxoglutarate + H+, proton + L-Isoleucine <-> Glutamate + (S)-3-Methyl-2-oxopentanoic acid  (chloroplast)
   Genes: KIW84_025056
   Rhea 24801, 24802; KEGG R02199; MetaNetX MNXR198610